One subsystem of Listeria_monocytogenes_J0161_FSL_R2_499 (opencobra/cobratoolbox), a genome-scale metabolic model of Listeria monocytogenes J0161: 16 reactions and 33 genes.

1. beta-D-Glucose-6-phosphateNADP+ 1-oxoreductase, EC 1.1.1.363, 1.1.1.49
   beta-D-glucose 6-phosphate + NADP+ ⇌ 6-phospho-D-glucono-1,5-lactone + H+ + NADPH  (cytosol)
   Genes: 393130.11.peg.2027

2. Glucose 6-Phosphate Dehydrogenase, EC 1.1.1.363, 1.1.1.49
   D-Glucose 6-phosphate + NADP+ ⇌ 6-phospho-D-glucono-1,5-lactone + H+ + NADPH  (cytosol)
   Genes: 393130.11.peg.2027

3. 6-Phosphogluconolactonase, EC 3.1.1.31
   6-phospho-D-glucono-1,5-lactone + H2O → 6-Phospho-D-gluconate + H+  (cytosol)
   Genes: 393130.11.peg.601

4. Phosphogluconate Dehydrogenase, EC 1.1.1.351, 1.1.1.44
   6-Phospho-D-gluconate + NADP+ → CO2 + NADPH + D-ribulose 5-phosphate(2-)  (cytosol)
   Genes: 393130.11.peg.1420

5. Ribulose 5-Phosphate 3-Epimerase, EC 5.1.3.1
   D-ribulose 5-phosphate(2-) ⇌ D-xylulose 5-phosphate(2-)  (cytosol)
   Genes: 393130.11.peg.535 or 393130.11.peg.541 or 393130.11.peg.2791 or 393130.11.peg.1865 or 393130.11.peg.2789

6. Transketolase, EC 2.2.1.1
   alpha-D-Ribose 5-phosphate + D-xylulose 5-phosphate(2-) ⇌ Glyceraldehyde 3-phosphate + Sedoheptulose 7-phosphate  (cytosol)
   Genes: 393130.11.peg.2790 or 393130.11.peg.350 or 393130.11.peg.349 or 393130.11.peg.380 or 393130.11.peg.1350 or (393130.11.peg.1086 and 393130.11.peg.1085)

7. 2-Deoxy-D-ribose-5-phosphate acetaldehyde-lyase
   2-deoxy-D-ribose 5-phosphate(2-) ⇌ acetaldehyde + Glyceraldehyde 3-phosphate  (cytosol)
   Genes: 393130.11.peg.2045

8. Transaldolase, EC 2.2.1.2
   Glyceraldehyde 3-phosphate + Sedoheptulose 7-phosphate ⇌ D-Erythrose 4-phosphate + D-Fructose 6-phosphate  (cytosol)
   Genes: 393130.11.peg.2874 or 393130.11.peg.689 or 393130.11.peg.536 or 393130.11.peg.381

9. Sedoheptulose 1,7-bisphosphate D-glyceraldehyde-3-phosphate-lyase, EC 4.1.2, 4.1.2.13
   Sedoheptulose 1,7-bisphosphate ⇌ Dihydroxyacetone phosphate + D-Erythrose 4-phosphate  (cytosol)
   Genes: 393130.11.peg.2186 or 393130.11.peg.2620

10. Transketolase, EC 2.2.1.1
   D-Erythrose 4-phosphate + D-xylulose 5-phosphate(2-) ⇌ D-Fructose 6-phosphate + Glyceraldehyde 3-phosphate  (cytosol)
   Genes: 393130.11.peg.2790 or 393130.11.peg.350 or 393130.11.peg.349 or 393130.11.peg.380 or 393130.11.peg.1350 or (393130.11.peg.1086 and 393130.11.peg.1085)

11. ATPSedoheptulose 7-phosphate 1-phosphotransferase, EC 2.7.1, 2.7.1.11
   ATP + Sedoheptulose 7-phosphate → ADP + H+ + Sedoheptulose 1,7-bisphosphate  (cytosol)
   Genes: 393130.11.peg.1618

12. Ribose-5-Phosphate Isomerase, EC 5.3.1.6
   alpha-D-Ribose 5-phosphate ⇌ D-ribulose 5-phosphate(2-)  (cytosol)
   Genes: 393130.11.peg.2804 or 393130.11.peg.2792 or 393130.11.peg.784 or 393130.11.peg.534 or 393130.11.peg.383 or 393130.11.peg.1028

13. gluconokinase, EC 2.7.1.12
   ATP + D-gluconate → 6-Phospho-D-gluconate + ADP + H+  (cytosol)
   Genes: 393130.11.peg.2843

14. Phosphopentomutase, EC 5.4.2, 5.4.2.2, 5.4.2.7
   alpha-D-Ribose 1-phosphate ⇌ alpha-D-Ribose 5-phosphate  (cytosol)
   Genes: 393130.11.peg.2003

15. Phosphoribosylpyrophosphate Synthetase, EC 2.7.6.1
   ATP + alpha-D-Ribose 5-phosphate ⇌ AMP + H+ + 5-Phospho-alpha-D-ribose 1-diphosphate  (cytosol)
   Genes: 393130.11.peg.545 or 393130.11.peg.208

16. 2-Deoxy-D-Ribose 1-Phosphate 1, 5-Phosphomutase Ec:5.4.2.7
   2-Deoxy-D-ribose 1-phosphate ⇌ 2-deoxy-D-ribose 5-phosphate(2-)  (cytosol)
   Genes: 393130.11.peg.2003

Genes: 393130.11.peg.2045, 393130.11.peg.2186, 393130.11.peg.2620, 393130.11.peg.2027, 393130.11.peg.1420, 393130.11.peg.2843, 393130.11.peg.1618, 393130.11.peg.601, 393130.11.peg.2003, 393130.11.peg.545, 393130.11.peg.208, 393130.11.peg.535, 393130.11.peg.541, 393130.11.peg.2791, 393130.11.peg.1865, 393130.11.peg.2789, 393130.11.peg.2804, 393130.11.peg.2792, 393130.11.peg.784, 393130.11.peg.534, 393130.11.peg.383, 393130.11.peg.1028, 393130.11.peg.2874, 393130.11.peg.689, 393130.11.peg.536, 393130.11.peg.381, 393130.11.peg.2790, 393130.11.peg.350, 393130.11.peg.349, 393130.11.peg.380, 393130.11.peg.1350, 393130.11.peg.1086, 393130.11.peg.1085

Subsystem: Pentose phosphate pathway